SRR22360830_bin.16 (ParkinsonLab/Chicken_microbiome), a genome-scale metabolic model of an organism or community that the file does not name: subsystems with one or two reactions (part 1 of 2)

dipyrromethane cofactor biosynthesis
- H2O + 4 Porphobilinogen → 4 NH3 + Hydroxymethylbilane in the cytosol. porphobilinogen:(4-[2-carboxyethyl]-3-[carboxymethyl]pyrrol-2-yl)methyltransferase (hydrolysing) (EC 2.5.1.61, 4.3.1.8), encoded by k141_69542_2643_1882.

NAD salvage pathway III (to nicotinamide riboside)
- H2O + NAD → 2 H+ + AMP + Nicotinamide ribonucleotide in the cytosol. NAD+ phosphohydrolase (EC 3.6.1.23, 3.6.1.9, 3.6.1.19), encoded by k141_55764_3429_4166.
- H2O + Deamido-NAD → 2 H+ + AMP + Nicotinate ribonucleotide in the cytosol. Deamino-NAD+ nucleotidohydrolase (EC 3.6.1.23, 3.6.1.9, 3.6.1.19), encoded by k141_55764_3429_4166.

NAD biosynthesis from 2-amino-3-carboxymuconate semialdehyde
- NH3 + ATP + Deamido-NAD → PPi + 2 H+ + NAD + AMP in the cytosol. deamido-NAD+:ammonia ligase (AMP-forming) (EC 6.3.5.1), encoded by k141_27546_3157_4980.
- H2O + ATP + Deamido-NAD + L-Glutamine → PPi + 2 H+ + NAD + AMP + L-Glutamate in the cytosol. Deamido-NAD+:L-glutamine amido-ligase (AMP-forming) (EC 6.3.5.1), encoded by k141_27546_3157_4980.

NAD de novo biosynthesis IV (anaerobic)
- NH3 + ATP + Deamido-NAD → PPi + 2 H+ + NAD + AMP in the cytosol. deamido-NAD+:ammonia ligase (AMP-forming) (EC 6.3.5.1), encoded by k141_27546_3157_4980.
- H2O + ATP + Deamido-NAD + L-Glutamine → PPi + 2 H+ + NAD + AMP + L-Glutamate in the cytosol. Deamido-NAD+:L-glutamine amido-ligase (AMP-forming) (EC 6.3.5.1), encoded by k141_27546_3157_4980.

NAD de novo biosynthesis III
- NH3 + ATP + Deamido-NAD → PPi + 2 H+ + NAD + AMP in the cytosol. deamido-NAD+:ammonia ligase (AMP-forming) (EC 6.3.5.1), encoded by k141_27546_3157_4980.
- H2O + ATP + Deamido-NAD + L-Glutamine → PPi + 2 H+ + NAD + AMP + L-Glutamate in the cytosol. Deamido-NAD+:L-glutamine amido-ligase (AMP-forming) (EC 6.3.5.1), encoded by k141_27546_3157_4980.

NAD de novo biosynthesis I (from aspartate)
- NH3 + ATP + Deamido-NAD → PPi + 2 H+ + NAD + AMP in the cytosol. deamido-NAD+:ammonia ligase (AMP-forming) (EC 6.3.5.1), encoded by k141_27546_3157_4980.
- H2O + ATP + Deamido-NAD + L-Glutamine → PPi + 2 H+ + NAD + AMP + L-Glutamate in the cytosol. Deamido-NAD+:L-glutamine amido-ligase (AMP-forming) (EC 6.3.5.1), encoded by k141_27546_3157_4980.

adenine and adenosine salvage I
- PRPP + Adenine → PPi + H+ + AMP in the cytosol. AMP:diphosphate phospho-D-ribosyltransferase (EC 2.4.2.8), encoded by k141_41367_1468_2001.
- PRPP + Guanine → PPi + H+ + GMP in the cytosol. GMP:diphosphate 5-phospho-alpha-D-ribosyltransferase (EC 2.4.2.8), encoded by k141_41367_1468_2001.

adenine and adenosine salvage II
- PRPP + Adenine → PPi + H+ + AMP in the cytosol. AMP:diphosphate phospho-D-ribosyltransferase (EC 2.4.2.8), encoded by k141_41367_1468_2001.
- PRPP + Guanine → PPi + H+ + GMP in the cytosol. GMP:diphosphate 5-phospho-alpha-D-ribosyltransferase (EC 2.4.2.8), encoded by k141_41367_1468_2001.

2-aminoethylphosphonate degradation I
- NAD + CoA + Acetaldehyde ⇌ H+ + NADH + Acetyl-CoA in the cytosol. acetaldehyde:NAD+ oxidoreductase (CoA-acetylating) (EC 1.2.1.10), encoded by k141_62171_2119_731.
- NAD + CoA + Butanal ⇌ H+ + NADH + Butyryl-CoA in the cytosol. butanal:NAD+ oxidoreductase (CoA-acylating) (EC 1.2.1.10), encoded by k141_62171_2119_731.

2-hydroxypenta-2,4-dienoate degradation
- NAD + CoA + Acetaldehyde ⇌ H+ + NADH + Acetyl-CoA in the cytosol. acetaldehyde:NAD+ oxidoreductase (CoA-acetylating) (EC 1.2.1.10), encoded by k141_62171_2119_731.
- NAD + CoA + Butanal ⇌ H+ + NADH + Butyryl-CoA in the cytosol. butanal:NAD+ oxidoreductase (CoA-acylating) (EC 1.2.1.10), encoded by k141_62171_2119_731.

triethylamine degradation
- NAD + CoA + Acetaldehyde ⇌ H+ + NADH + Acetyl-CoA in the cytosol. acetaldehyde:NAD+ oxidoreductase (CoA-acetylating) (EC 1.2.1.10), encoded by k141_62171_2119_731.
- NAD + CoA + Butanal ⇌ H+ + NADH + Butyryl-CoA in the cytosol. butanal:NAD+ oxidoreductase (CoA-acylating) (EC 1.2.1.10), encoded by k141_62171_2119_731.

2'-deoxy-alpha-D-ribose 1-phosphate degradation
- NAD + CoA + Acetaldehyde ⇌ H+ + NADH + Acetyl-CoA in the cytosol. acetaldehyde:NAD+ oxidoreductase (CoA-acetylating) (EC 1.2.1.10), encoded by k141_62171_2119_731.
- NAD + CoA + Butanal ⇌ H+ + NADH + Butyryl-CoA in the cytosol. butanal:NAD+ oxidoreductase (CoA-acylating) (EC 1.2.1.10), encoded by k141_62171_2119_731.

2-deoxy-D-ribose degradation I
- NAD + CoA + Acetaldehyde ⇌ H+ + NADH + Acetyl-CoA in the cytosol. acetaldehyde:NAD+ oxidoreductase (CoA-acetylating) (EC 1.2.1.10), encoded by k141_62171_2119_731.
- NAD + CoA + Butanal ⇌ H+ + NADH + Butyryl-CoA in the cytosol. butanal:NAD+ oxidoreductase (CoA-acylating) (EC 1.2.1.10), encoded by k141_62171_2119_731.

sulfoacetaldehyde degradation IV
- NAD + CoA + Acetaldehyde ⇌ H+ + NADH + Acetyl-CoA in the cytosol. acetaldehyde:NAD+ oxidoreductase (CoA-acetylating) (EC 1.2.1.10), encoded by k141_62171_2119_731.
- NAD + CoA + Butanal ⇌ H+ + NADH + Butyryl-CoA in the cytosol. butanal:NAD+ oxidoreductase (CoA-acylating) (EC 1.2.1.10), encoded by k141_62171_2119_731.

L-lysine fermentation to acetate and butanoate
- Phosphate + Acetyl-CoA ⇌ CoA + Acetylphosphate in the cytosol. acetyl-CoA:phosphate acetyltransferase (EC 2.3.1.8), encoded by k141_115328_3180_2296.

acetate and ATP formation from acetyl-CoA I
- Phosphate + Acetyl-CoA ⇌ CoA + Acetylphosphate in the cytosol. acetyl-CoA:phosphate acetyltransferase (EC 2.3.1.8), encoded by k141_115328_3180_2296.

sulfoacetaldehyde degradation I
- Phosphate + Acetyl-CoA ⇌ CoA + Acetylphosphate in the cytosol. acetyl-CoA:phosphate acetyltransferase (EC 2.3.1.8), encoded by k141_115328_3180_2296.

pyruvate fermentation to acetate II
- Phosphate + Acetyl-CoA ⇌ CoA + Acetylphosphate in the cytosol. acetyl-CoA:phosphate acetyltransferase (EC 2.3.1.8), encoded by k141_115328_3180_2296.

sulfolactate degradation II
- Phosphate + Acetyl-CoA ⇌ CoA + Acetylphosphate in the cytosol. acetyl-CoA:phosphate acetyltransferase (EC 2.3.1.8), encoded by k141_115328_3180_2296.

lactate fermentation to acetate, CO2 and hydrogen (Desulfovibrionales)
- Phosphate + Acetyl-CoA ⇌ CoA + Acetylphosphate in the cytosol. acetyl-CoA:phosphate acetyltransferase (EC 2.3.1.8), encoded by k141_115328_3180_2296.

sucrose degradation II (sucrose synthase)
- UTP + Glucose-1-phosphate ⇌ PPi + UDP-glucose in the cytosol. UTP:alpha-D-glucose-1-phosphate uridylyltransferase (EC 2.7.7.64, 2.7.7.9), encoded by k141_22444_1868_2683.

UDP-alpha-D-glucose biosynthesis I
- UTP + Glucose-1-phosphate ⇌ PPi + UDP-glucose in the cytosol. UTP:alpha-D-glucose-1-phosphate uridylyltransferase (EC 2.7.7.64, 2.7.7.9), encoded by k141_22444_1868_2683.

type I lipoteichoic acid biosynthesis (S. aureus)
- UTP + Glucose-1-phosphate ⇌ PPi + UDP-glucose in the cytosol. UTP:alpha-D-glucose-1-phosphate uridylyltransferase (EC 2.7.7.64, 2.7.7.9), encoded by k141_22444_1868_2683.

glyoxylate cycle
- H2O + Acetyl-CoA + Oxaloacetate → H+ + CoA + Citrate in the cytosol. acetyl-CoA:oxaloacetate C-acetyltransferase (thioester-hydrolysing) (EC 2.3.3.3, 2.3.3.16, 2.3.3.1, 4.1.3.7), encoded by k141_8950_1476_166.

TCA cycle IV (2-oxoglutarate decarboxylase)
- H2O + Acetyl-CoA + Oxaloacetate → H+ + CoA + Citrate in the cytosol. acetyl-CoA:oxaloacetate C-acetyltransferase (thioester-hydrolysing) (EC 2.3.3.3, 2.3.3.16, 2.3.3.1, 4.1.3.7), encoded by k141_8950_1476_166.

partial TCA cycle (obligate autotrophs)
- H2O + Acetyl-CoA + Oxaloacetate → H+ + CoA + Citrate in the cytosol. acetyl-CoA:oxaloacetate C-acetyltransferase (thioester-hydrolysing) (EC 2.3.3.3, 2.3.3.16, 2.3.3.1, 4.1.3.7), encoded by k141_8950_1476_166.

methylaspartate cycle
- H2O + Acetyl-CoA + Oxaloacetate → H+ + CoA + Citrate in the cytosol. acetyl-CoA:oxaloacetate C-acetyltransferase (thioester-hydrolysing) (EC 2.3.3.3, 2.3.3.16, 2.3.3.1, 4.1.3.7), encoded by k141_8950_1476_166.

TCA cycle V (2-oxoglutarate synthase)
- H2O + Acetyl-CoA + Oxaloacetate → H+ + CoA + Citrate in the cytosol. acetyl-CoA:oxaloacetate C-acetyltransferase (thioester-hydrolysing) (EC 2.3.3.3, 2.3.3.16, 2.3.3.1, 4.1.3.7), encoded by k141_8950_1476_166.

TCA cycle VII (acetate-producers)
- H2O + Acetyl-CoA + Oxaloacetate → H+ + CoA + Citrate in the cytosol. acetyl-CoA:oxaloacetate C-acetyltransferase (thioester-hydrolysing) (EC 2.3.3.3, 2.3.3.16, 2.3.3.1, 4.1.3.7), encoded by k141_8950_1476_166.

TCA cycle VI (Helicobacter)
- H2O + Acetyl-CoA + Oxaloacetate → H+ + CoA + Citrate in the cytosol. acetyl-CoA:oxaloacetate C-acetyltransferase (thioester-hydrolysing) (EC 2.3.3.3, 2.3.3.16, 2.3.3.1, 4.1.3.7), encoded by k141_8950_1476_166.

TCA cycle I (prokaryotic)
- H2O + Acetyl-CoA + Oxaloacetate → H+ + CoA + Citrate in the cytosol. acetyl-CoA:oxaloacetate C-acetyltransferase (thioester-hydrolysing) (EC 2.3.3.3, 2.3.3.16, 2.3.3.1, 4.1.3.7), encoded by k141_8950_1476_166.

glycine biosynthesis III
- L-Alanine + Glyoxalate → Pyruvate + Glycine in the cytosol. L-Alanine:glyoxylate aminotransferase (EC 2.6.1.44), encoded by k141_61004_2365_1172 or k141_92629_723_1811.

L-alanine degradation IV
- H2O + NAD + L-Alanine → H+ + NH3 + NADH + Pyruvate in the cytosol. L-Alanine:NAD+ oxidoreductase (deaminating) (EC 1.4.1.1), encoded by k141_78013_5484_4444.

L-alanine degradation I
- L-Alanine ⇌ D-Alanine in the cytosol. alanine racemase (EC 5.1.1.10, 5.1.1.1), encoded by k141_100127_4910_3807 or k141_115328_14912_13821.

ansatrienin biosynthesis
- L-Alanine ⇌ D-Alanine in the cytosol. alanine racemase (EC 5.1.1.10, 5.1.1.1), encoded by k141_100127_4910_3807 or k141_115328_14912_13821.

PWY-8072
- L-Alanine ⇌ D-Alanine in the cytosol. alanine racemase (EC 5.1.1.10, 5.1.1.1), encoded by k141_100127_4910_3807 or k141_115328_14912_13821.

6-hydroxymethyl-dihydropterin diphosphate biosynthesis III (Chlamydia)
- 3 H2O + GTP → PPi + 3 H+ + Formate + 2,5-Diamino-6-(5'-phosphoribosylamino)-4-pyrimidineone in the cytosol. GTP 7,8-8,9-dihydrolase (diphosphate-forming) (EC 3.5.4.25), encoded by k141_56605_1770_1180.

L-lysine degradation V
- L-Lysine ⇌ D-Lysine in the cytosol. lysine racemase (EC 5.1.1.10, 5.1.1.5), encoded by k141_48689_614_1669.

L-asparagine degradation I
- H2O + L-Asparagine → NH3 + L-Aspartate in the cytosol. L-Asparagine amidohydrolase (EC 3.5.1.38, 3.5.1.1), encoded by k141_49834_1_813.

PWY-8402
- H2O + L-Asparagine → NH3 + L-Aspartate in the cytosol. L-Asparagine amidohydrolase (EC 3.5.1.38, 3.5.1.1), encoded by k141_49834_1_813.

mycolyl-arabinogalactan-peptidoglycan complex biosynthesis
- UDP-galactose ⇌ UDP-D-galacto-1,4-furanose in the cytosol. UDP-D-galactopyranose furanomutase (EC 5.4.99.9), encoded by k141_84516_6774_5608.

sulfite oxidation II
- Phosphate + APS → ADP + Sulfate in the cytosol. ADP:sulfate adenylyltransferase (EC 2.7.7.5), encoded by k141_97672_1869_1390.

UTP and CTP dephosphorylation II
- NH3 + ATP + UTP → Phosphate + 2 H+ + ADP + CTP in the cytosol. UTP:ammonia ligase(ADP-forming) (EC 6.3.4.2), encoded by k141_78549_475_2073.
- H2O + ATP + UTP + L-Glutamine → Phosphate + 2 H+ + ADP + L-Glutamate + CTP in the cytosol. UTP:L-glutamine amido-ligase (ADP-forming) (EC 6.3.4.2), encoded by k141_78549_475_2073.

UTP and CTP dephosphorylation I
- NH3 + ATP + UTP → Phosphate + 2 H+ + ADP + CTP in the cytosol. UTP:ammonia ligase(ADP-forming) (EC 6.3.4.2), encoded by k141_78549_475_2073.
- H2O + ATP + UTP + L-Glutamine → Phosphate + 2 H+ + ADP + L-Glutamate + CTP in the cytosol. UTP:L-glutamine amido-ligase (ADP-forming) (EC 6.3.4.2), encoded by k141_78549_475_2073.

L-ornithine degradation II (Stickland reaction)
- Ornithine ⇌ D-Ornithine in the cytosol. ornithine racemase (EC 5.1.1.10, 5.1.1.12), encoded by k141_48689_614_1669.

staphyloferrin A biosynthesis
- Ornithine ⇌ D-Ornithine in the cytosol. ornithine racemase (EC 5.1.1.10, 5.1.1.12), encoded by k141_48689_614_1669.

L-tyrosine degradation II
- 2-Oxoglutarate + L-Tryptophan ⇌ L-Glutamate + Indolepyruvate in the cytosol. L-Tryptophan:2-oxoglutarate aminotransferase (EC 2.6.1.1, 2.6.1.57, 2.6.1.27), encoded by k141_25292_2_925.
- 2-Oxoglutarate + 5-Hydroxy-L-tryptophan ⇌ L-Glutamate + 5-Hydroxyindolepyruvate in the cytosol. 5-Hydroxy-L-tryptophan:2-oxoglutarate aminotransferase (EC 2.6.1.1, 2.6.1.57, 2.6.1.27), encoded by k141_25292_2_925.

4-hydroxyphenylpyruvate biosynthesis
- 2-Oxoglutarate + L-Tryptophan ⇌ L-Glutamate + Indolepyruvate in the cytosol. L-Tryptophan:2-oxoglutarate aminotransferase (EC 2.6.1.1, 2.6.1.57, 2.6.1.27), encoded by k141_25292_2_925.
- 2-Oxoglutarate + 5-Hydroxy-L-tryptophan ⇌ L-Glutamate + 5-Hydroxyindolepyruvate in the cytosol. 5-Hydroxy-L-tryptophan:2-oxoglutarate aminotransferase (EC 2.6.1.1, 2.6.1.57, 2.6.1.27), encoded by k141_25292_2_925.

L-tyrosine degradation IV (to 4-methylphenol)
- 2-Oxoglutarate + L-Tryptophan ⇌ L-Glutamate + Indolepyruvate in the cytosol. L-Tryptophan:2-oxoglutarate aminotransferase (EC 2.6.1.1, 2.6.1.57, 2.6.1.27), encoded by k141_25292_2_925.
- 2-Oxoglutarate + 5-Hydroxy-L-tryptophan ⇌ L-Glutamate + 5-Hydroxyindolepyruvate in the cytosol. 5-Hydroxy-L-tryptophan:2-oxoglutarate aminotransferase (EC 2.6.1.1, 2.6.1.57, 2.6.1.27), encoded by k141_25292_2_925.

L-tyrosine degradation V (Stickland reaction)
- 2-Oxoglutarate + L-Tryptophan ⇌ L-Glutamate + Indolepyruvate in the cytosol. L-Tryptophan:2-oxoglutarate aminotransferase (EC 2.6.1.1, 2.6.1.57, 2.6.1.27), encoded by k141_25292_2_925.
- 2-Oxoglutarate + 5-Hydroxy-L-tryptophan ⇌ L-Glutamate + 5-Hydroxyindolepyruvate in the cytosol. 5-Hydroxy-L-tryptophan:2-oxoglutarate aminotransferase (EC 2.6.1.1, 2.6.1.57, 2.6.1.27), encoded by k141_25292_2_925.

indole-3-acetate biosynthesis VI (bacteria)
- 2-Oxoglutarate + L-Tryptophan ⇌ L-Glutamate + Indolepyruvate in the cytosol. L-Tryptophan:2-oxoglutarate aminotransferase (EC 2.6.1.1, 2.6.1.57, 2.6.1.27), encoded by k141_25292_2_925.
- 2-Oxoglutarate + 5-Hydroxy-L-tryptophan ⇌ L-Glutamate + 5-Hydroxyindolepyruvate in the cytosol. 5-Hydroxy-L-tryptophan:2-oxoglutarate aminotransferase (EC 2.6.1.1, 2.6.1.57, 2.6.1.27), encoded by k141_25292_2_925.

L-tryptophan degradation IV (via indole-3-lactate)
- 2-Oxoglutarate + L-Tryptophan ⇌ L-Glutamate + Indolepyruvate in the cytosol. L-Tryptophan:2-oxoglutarate aminotransferase (EC 2.6.1.1, 2.6.1.57, 2.6.1.27), encoded by k141_25292_2_925.
- 2-Oxoglutarate + 5-Hydroxy-L-tryptophan ⇌ L-Glutamate + 5-Hydroxyindolepyruvate in the cytosol. 5-Hydroxy-L-tryptophan:2-oxoglutarate aminotransferase (EC 2.6.1.1, 2.6.1.57, 2.6.1.27), encoded by k141_25292_2_925.

L-tyrosine biosynthesis I
- 2-Oxoglutarate + L-Tryptophan ⇌ L-Glutamate + Indolepyruvate in the cytosol. L-Tryptophan:2-oxoglutarate aminotransferase (EC 2.6.1.1, 2.6.1.57, 2.6.1.27), encoded by k141_25292_2_925.
- 2-Oxoglutarate + 5-Hydroxy-L-tryptophan ⇌ L-Glutamate + 5-Hydroxyindolepyruvate in the cytosol. 5-Hydroxy-L-tryptophan:2-oxoglutarate aminotransferase (EC 2.6.1.1, 2.6.1.57, 2.6.1.27), encoded by k141_25292_2_925.

PWY-8017-2
- 2-Oxoglutarate + L-Tryptophan ⇌ L-Glutamate + Indolepyruvate in the cytosol. L-Tryptophan:2-oxoglutarate aminotransferase (EC 2.6.1.1, 2.6.1.57, 2.6.1.27), encoded by k141_25292_2_925.
- 2-Oxoglutarate + 5-Hydroxy-L-tryptophan ⇌ L-Glutamate + 5-Hydroxyindolepyruvate in the cytosol. 5-Hydroxy-L-tryptophan:2-oxoglutarate aminotransferase (EC 2.6.1.1, 2.6.1.57, 2.6.1.27), encoded by k141_25292_2_925.

L-homophenylalanine biosynthesis
- 2-Oxoglutarate + L-Phenylalanine ⇌ L-Glutamate + Phenylpyruvate in the cytosol. L-Phenylalanine:2-oxoglutarate aminotransferase (EC 2.6.1.1, 2.6.1.57, 2.6.1.27), encoded by k141_25292_2_925.

pyruvate fermentation to lactate
- NAD + L-Lactate ⇌ H+ + NADH + Pyruvate in the cytosol. (S)-Lactate:NAD+ oxidoreductase (EC 1.1.1.27), encoded by k141_81775_5987_5046.
- NAD + 3-Mercaptolactate ⇌ H+ + NADH + Mercaptopyruvate in the cytosol. 3-Mercaptolactate:NAD+ oxidoreductase (EC 1.1.1.27), encoded by k141_81775_5987_5046.

PWY-8086-GS
- NAD + L-Lactate ⇌ H+ + NADH + Pyruvate in the cytosol. (S)-Lactate:NAD+ oxidoreductase (EC 1.1.1.27), encoded by k141_81775_5987_5046.
- NAD + 3-Mercaptolactate ⇌ H+ + NADH + Mercaptopyruvate in the cytosol. 3-Mercaptolactate:NAD+ oxidoreductase (EC 1.1.1.27), encoded by k141_81775_5987_5046.

glycine biosynthesis IV
- L-Threonine → Acetaldehyde + Glycine in the cytosol. L-threonine acetaldehyde-lyase (glycine-forming) (EC 4.1.2.48, 4.1.2.5), encoded by k141_83413_8434_7442.
- L-Allothreonine ⇌ Acetaldehyde + Glycine in the cytosol. L-Allothreonine acetaldehyde-lyase (EC 4.1.2.48, 4.1.2.5), encoded by k141_83413_8434_7442.

pentose phosphate pathway (non-oxidative branch) II
- PPi + D-fructose-6-phosphate → Phosphate + H+ + D-fructose-1,6-bisphosphate in the cytosol. diphosphate:D-fructose-6-phosphate 1-phosphotransferase (EC 2.7.1.90), encoded by k141_1582_49_1179.
- PPi + 6-O-phosphonato-beta-D-fructofuranose → Phosphate + H+ + 1,6-di-O-phosphonato-beta-D-fructofuranose in the cytosol. diphosphate:beta-D-fructose-6-phosphate 1-phosphotransferase (EC 2.7.1.90), encoded by k141_1582_49_1179.

sucrose degradation III (sucrose invertase)
- H2O + Sucrose → D-Glucose + D-Fructose in the cytosol. sucrose glucohydrolase (EC 3.2.1.26, 3.2.1.48), encoded by k141_52431_9465_10940.
- H2O + Sucrose → ALPHA-D-GLUCOSE + FRUCTOSE in the cytosol. sucrose alpha-glucohydrolase (EC 3.2.1.26, 3.2.1.48), encoded by k141_52431_9465_10940.

CDP-diacylglycerol biosynthesis II
- H+ + NADH + Glycerone-phosphate → NAD + Glycerol-3-phosphate in the cytosol. sn-Glycerol-3-phosphate:NAD+ 2-oxidoreductase (EC 1.1.1.94), encoded by k141_55083_943_1929.
- H+ + NADPH + Glycerone-phosphate → NADP + Glycerol-3-phosphate in the cytosol. sn-Glycerol-3-phosphate:NADP+ 2-oxidoreductase (EC 1.1.1.94), encoded by k141_55083_943_1929.

CDP-diacylglycerol biosynthesis I
- H+ + NADH + Glycerone-phosphate → NAD + Glycerol-3-phosphate in the cytosol. sn-Glycerol-3-phosphate:NAD+ 2-oxidoreductase (EC 1.1.1.94), encoded by k141_55083_943_1929.
- H+ + NADPH + Glycerone-phosphate → NADP + Glycerol-3-phosphate in the cytosol. sn-Glycerol-3-phosphate:NADP+ 2-oxidoreductase (EC 1.1.1.94), encoded by k141_55083_943_1929.

CDP-diacylglycerol biosynthesis III
- H+ + NADH + Glycerone-phosphate → NAD + Glycerol-3-phosphate in the cytosol. sn-Glycerol-3-phosphate:NAD+ 2-oxidoreductase (EC 1.1.1.94), encoded by k141_55083_943_1929.
- H+ + NADPH + Glycerone-phosphate → NADP + Glycerol-3-phosphate in the cytosol. sn-Glycerol-3-phosphate:NADP+ 2-oxidoreductase (EC 1.1.1.94), encoded by k141_55083_943_1929.

1,3-propanediol biosynthesis (engineered)
- H+ + NADH + Glycerone-phosphate → NAD + Glycerol-3-phosphate in the cytosol. sn-Glycerol-3-phosphate:NAD+ 2-oxidoreductase (EC 1.1.1.94), encoded by k141_55083_943_1929.
- ATP + D-Tagatose 6-phosphate → H+ + ADP + D-Tagatose 1,6-biphosphate in the cytosol. ATP:D-tagatose-6-phosphate 1-phosphotransferase (EC 2.7.1.56), no gene assigned.

glucosylglycerol biosynthesis
- H+ + NADH + Glycerone-phosphate → NAD + Glycerol-3-phosphate in the cytosol. sn-Glycerol-3-phosphate:NAD+ 2-oxidoreductase (EC 1.1.1.94), encoded by k141_55083_943_1929.
- H+ + NADPH + Glycerone-phosphate → NADP + Glycerol-3-phosphate in the cytosol. sn-Glycerol-3-phosphate:NADP+ 2-oxidoreductase (EC 1.1.1.94), encoded by k141_55083_943_1929.

glycerol degradation I
- ATP + Glycerol → H+ + ADP + Glycerol-3-phosphate in the cytosol. ATP:glycerol 3-phosphotransferase (EC 2.7.1.30), encoded by k141_100661_2_1183.

L-cysteine degradation III
- 2-Oxoglutarate + L-Cysteine ⇌ L-Glutamate + Mercaptopyruvate in the cytosol. L-Cysteine:2-oxoglutarate aminotransferase (EC 2.6.1.1), encoded by k141_25292_2_925.

PWY3
- H2O + Cys-Gly → Glycine + L-Cysteine in the cytosol. L-cysteinylglycine dipeptidase (EC 3.4.11.1, 3.4.1.1), encoded by k141_38337_12148_10871 or k141_75671_1560_2924.
- H2O + R-S-Cysteinylglycine ⇌ H+ + Glycine + R-S-Alanine in the cytosol. rxn12003 (EC 3.4.11.1, 3.4.1.1), encoded by k141_38337_12148_10871.

L-threonine degradation I
- Phosphate + Propionyl-CoA ⇌ CoA + Propionyl phosphate in the cytosol. propanoyl-CoA:phosphate propanoyltransferase (EC 2.3.1.222), encoded by k141_39355_1245_1841.
- H+ + ATP + Isobutyrate ⇌ ADP + 2-Methylpropionyl phosphate in the cytosol. ATP:branched-chain-fatty-acid 1-phosphotransferase (EC 2.7.2.7, 2.7.2.1, 2.7.2.15, 2.7.2.14), encoded by k141_115328_2267_1215 or k141_38991_5558_4494.

glycine biosynthesis I
- H2O + Glycine + 5-10-Methylenetetrahydrofolate ⇌ L-Serine + Tetrahydrofolate in the cytosol. 5,10-Methylenetetrahydrofolate:glycine hydroxymethyltransferase (EC 2.1.2.1), encoded by k141_26345_8_688.
- L-Serine + H4MPT → H2O + Glycine + 5,10-Methylenetetrahydromethanopterin in the cytosol. 5,10-methylenetetrahydromethanopterin:glycine hydroxymethyltransferase (EC 2.1.2.1), encoded by k141_26345_8_688. Closed in the default model.

formaldehyde assimilation I (serine pathway)
- H2O + Glycine + 5-10-Methylenetetrahydrofolate ⇌ L-Serine + Tetrahydrofolate in the cytosol. 5,10-Methylenetetrahydrofolate:glycine hydroxymethyltransferase (EC 2.1.2.1), encoded by k141_26345_8_688.
- L-Serine + H4MPT → H2O + Glycine + 5,10-Methylenetetrahydromethanopterin in the cytosol. 5,10-methylenetetrahydromethanopterin:glycine hydroxymethyltransferase (EC 2.1.2.1), encoded by k141_26345_8_688. Closed in the default model.

folate polyglutamylation
- H2O + Glycine + 5-10-Methylenetetrahydrofolate ⇌ L-Serine + Tetrahydrofolate in the cytosol. 5,10-Methylenetetrahydrofolate:glycine hydroxymethyltransferase (EC 2.1.2.1), encoded by k141_26345_8_688.
- L-Serine + H4MPT → H2O + Glycine + 5,10-Methylenetetrahydromethanopterin in the cytosol. 5,10-methylenetetrahydromethanopterin:glycine hydroxymethyltransferase (EC 2.1.2.1), encoded by k141_26345_8_688. Closed in the default model.

glycine betaine degradation I
- H2O + Glycine + 5-10-Methylenetetrahydrofolate ⇌ L-Serine + Tetrahydrofolate in the cytosol. 5,10-Methylenetetrahydrofolate:glycine hydroxymethyltransferase (EC 2.1.2.1), encoded by k141_26345_8_688.
- L-Serine + H4MPT → H2O + Glycine + 5,10-Methylenetetrahydromethanopterin in the cytosol. 5,10-methylenetetrahydromethanopterin:glycine hydroxymethyltransferase (EC 2.1.2.1), encoded by k141_26345_8_688. Closed in the default model.

glycine betaine degradation III
- H2O + Glycine + 5-10-Methylenetetrahydrofolate ⇌ L-Serine + Tetrahydrofolate in the cytosol. 5,10-Methylenetetrahydrofolate:glycine hydroxymethyltransferase (EC 2.1.2.1), encoded by k141_26345_8_688.
- L-Serine + H4MPT → H2O + Glycine + 5,10-Methylenetetrahydromethanopterin in the cytosol. 5,10-methylenetetrahydromethanopterin:glycine hydroxymethyltransferase (EC 2.1.2.1), encoded by k141_26345_8_688. Closed in the default model.

photorespiration II
- H2O + Glycine + 5-10-Methylenetetrahydrofolate ⇌ L-Serine + Tetrahydrofolate in the cytosol. 5,10-Methylenetetrahydrofolate:glycine hydroxymethyltransferase (EC 2.1.2.1), encoded by k141_26345_8_688.
- L-Serine + H4MPT → H2O + Glycine + 5,10-Methylenetetrahydromethanopterin in the cytosol. 5,10-methylenetetrahydromethanopterin:glycine hydroxymethyltransferase (EC 2.1.2.1), encoded by k141_26345_8_688. Closed in the default model.

L-methionine biosynthesis I
- Homocysteine + 5-Methyltetrahydrofolate → Tetrahydrofolate + L-Methionine in the cytosol. 5-Methyltetrahydrofolate:L-homocysteine S-methyltransferase (EC 2.1.1.13), encoded by k141_2941_4787_6406.
- 5-Methyltetrahydropteroyltri-L-glutamate + Selenohomocysteine ⇌ Tetrahydropteroyltri-L-glutamate + Selenomethionine in the cytosol. 5-methyltetrahydropteroyltri-L-glutamate:L-selenohomocysteine Se-methyltransferase (EC 2.1.1.13), encoded by k141_2941_4787_6406.

pyrimidine nucleobases salvage I
- PRPP + Uracil → PPi + H+ + UMP in the cytosol. UMP:diphosphate phospho-alpha-D-ribosyltransferase (EC 2.4.2.9), encoded by k141_62406_5807_5184.

5-aminoimidazole ribonucleotide biosynthesis I
- H2O + PRPP + L-Glutamine → PPi + H+ + L-Glutamate + 5-Phosphoribosylamine in the cytosol. 5-phosphoribosylamine:diphosphate phospho-alpha-D-ribosyltransferase (glutamate-amidating) (EC 2.4.2.14), encoded by k141_97613_764_2017.

5-aminoimidazole ribonucleotide biosynthesis II
- H2O + PRPP + L-Glutamine → PPi + H+ + L-Glutamate + 5-Phosphoribosylamine in the cytosol. 5-phosphoribosylamine:diphosphate phospho-alpha-D-ribosyltransferase (glutamate-amidating) (EC 2.4.2.14), encoded by k141_97613_764_2017.

pyrimidine ribonucleosides salvage III
- H2O + Uridine ⇌ Uracil + D-Ribose in the cytosol. Uridine ribohydrolase (EC 3.2.2.3), encoded by k141_27271_9077_7446.
- H2O + Uridine ⇌ Uracil + beta-D-Ribofuranose in the cytosol. Uridine ribohydrolase (EC 3.2.2.3), encoded by k141_27271_9077_7446.

mevalonate pathway II (archaea)
- Isopentenyldiphosphate ⇌ DMAPP in the cytosol. Isopentenyl-diphosphate delta3-delta2-isomerase (EC 5.3.3.2), no gene assigned.
- Isopentenyl phosphate ⇌ DMAP in the cytosol. Isopentenyl phosphate isomerase (EC 5.3.3.2), no gene assigned.

isoprene biosynthesis II (engineered)
- Isopentenyldiphosphate ⇌ DMAPP in the cytosol. Isopentenyl-diphosphate delta3-delta2-isomerase (EC 5.3.3.2), no gene assigned.
- Isopentenyl phosphate ⇌ DMAP in the cytosol. Isopentenyl phosphate isomerase (EC 5.3.3.2), no gene assigned.

mevalonate pathway I
- Isopentenyldiphosphate ⇌ DMAPP in the cytosol. Isopentenyl-diphosphate delta3-delta2-isomerase (EC 5.3.3.2), no gene assigned.
- Isopentenyl phosphate ⇌ DMAP in the cytosol. Isopentenyl phosphate isomerase (EC 5.3.3.2), no gene assigned.

pyruvate fermentation to butanol II (engineered)
- NAD + CoA + Butanal ⇌ H+ + NADH + Butyryl-CoA in the cytosol. butanal:NAD+ oxidoreductase (CoA-acylating) (EC 1.2.1.10), encoded by k141_62171_2119_731.

pyruvate fermentation to butanoate
- Phosphate + Butyryl-CoA ⇌ CoA + Butanoylphosphate in the cytosol. butanoyl-CoA:phosphate butanoyltransferase (EC 2.3.1.19), encoded by k141_115328_3183_2287.
- ATP + Butyrate ⇌ ADP + Butanoylphosphate in the cytosol. ATP:butanoate 1-phosphotransferase (EC 2.7.2.14, 2.7.2.7), encoded by k141_115328_2267_1215 or k141_38991_5558_4494.

AC-BUT-COATRANS
- Acetate + Butyryl-CoA ⇌ Acetyl-CoA + Butyrate in the cytosol. Butanoyl-CoA:acetate CoA-transferase (EC 2.8.3.8), no gene assigned.

L-leucine biosynthesis
- H2O + Acetyl-CoA + 3-Methyl-2-oxobutanoate → H+ + CoA + 2-Isopropylmalate in the cytosol. acetyl-CoA:3-methyl-2-oxobutanoate C-acetyltransferase (thioester-hydrolysing, carboxymethyl-forming) (EC 2.3.3.13, 4.1.3.12), encoded by k141_60360_15186_16481.

reductive acetyl coenzyme A pathway I (homoacetogenic bacteria)
- NADP + 5-10-Methylenetetrahydrofolate ⇌ NADPH + 5-10-Methenyltetrahydrofolate in the cytosol. 5,10-methylenetetrahydrofolate:NADP+ oxidoreductase (EC 1.5.1.5), encoded by k141_48574_903_1748.
- H2O + 5-10-Methenyltetrahydrofolate ⇌ H+ + 10-Formyltetrahydrofolate in the cytosol. 5,10-Methenyltetrahydrofolate 5-hydrolase(decyclizing) (EC 3.5.4.9), encoded by k141_48574_903_1748.

formate assimilation into 5,10-methylenetetrahydrofolate
- NADP + 5-10-Methylenetetrahydrofolate ⇌ NADPH + 5-10-Methenyltetrahydrofolate in the cytosol. 5,10-methylenetetrahydrofolate:NADP+ oxidoreductase (EC 1.5.1.5), encoded by k141_48574_903_1748.
- H2O + 5-10-Methenyltetrahydrofolate ⇌ H+ + 10-Formyltetrahydrofolate in the cytosol. 5,10-Methenyltetrahydrofolate 5-hydrolase(decyclizing) (EC 3.5.4.9), encoded by k141_48574_903_1748.

formaldehyde oxidation VII (THF pathway)
- NADP + 5-10-Methylenetetrahydrofolate ⇌ NADPH + 5-10-Methenyltetrahydrofolate in the cytosol. 5,10-methylenetetrahydrofolate:NADP+ oxidoreductase (EC 1.5.1.5), encoded by k141_48574_903_1748.
- H2O + 5-10-Methenyltetrahydrofolate ⇌ H+ + 10-Formyltetrahydrofolate in the cytosol. 5,10-Methenyltetrahydrofolate 5-hydrolase(decyclizing) (EC 3.5.4.9), encoded by k141_48574_903_1748.

reductive glycine pathway of autotrophic CO2 fixation
- NADP + 5-10-Methylenetetrahydrofolate ⇌ NADPH + 5-10-Methenyltetrahydrofolate in the cytosol. 5,10-methylenetetrahydrofolate:NADP+ oxidoreductase (EC 1.5.1.5), encoded by k141_48574_903_1748.
- H2O + 5-10-Methenyltetrahydrofolate ⇌ H+ + 10-Formyltetrahydrofolate in the cytosol. 5,10-Methenyltetrahydrofolate 5-hydrolase(decyclizing) (EC 3.5.4.9), encoded by k141_48574_903_1748.

LWP-GS
- NADP + 5-10-Methylenetetrahydrofolate ⇌ NADPH + 5-10-Methenyltetrahydrofolate in the cytosol. 5,10-methylenetetrahydrofolate:NADP+ oxidoreductase (EC 1.5.1.5), encoded by k141_48574_903_1748.
- H2O + 5-10-Methenyltetrahydrofolate ⇌ H+ + 10-Formyltetrahydrofolate in the cytosol. 5,10-Methenyltetrahydrofolate 5-hydrolase(decyclizing) (EC 3.5.4.9), encoded by k141_48574_903_1748.

xanthine and xanthosine salvage
- PRPP + Guanine → PPi + H+ + GMP in the cytosol. GMP:diphosphate 5-phospho-alpha-D-ribosyltransferase (EC 2.4.2.8), encoded by k141_41367_1468_2001.
- PRPP + XAN → PPi + H+ + XMP in the cytosol. XMP:pyrophosphate phosphoribosyltransferase (EC 2.4.2.8), encoded by k141_41367_1468_2001.

S-methyl-5'-thioadenosine degradation IV
- H2O + 5-Methylthioadenosine ⇌ Adenine + 5-Methylthio-D-ribose in the cytosol. Methylthioadenosine methylthioribohydrolase (EC 3.2.2.9, 3.2.2.16), encoded by k141_42973_5384_5986.

S-adenosyl-L-methionine salvage I
- H2O + 5-Methylthioadenosine ⇌ Adenine + 5-Methylthio-D-ribose in the cytosol. Methylthioadenosine methylthioribohydrolase (EC 3.2.2.9, 3.2.2.16), encoded by k141_42973_5384_5986.
- 5-Methyltetrahydropteroyltri-L-glutamate + Selenohomocysteine ⇌ Tetrahydropteroyltri-L-glutamate + Selenomethionine in the cytosol. 5-methyltetrahydropteroyltri-L-glutamate:L-selenohomocysteine Se-methyltransferase (EC 2.1.1.13), encoded by k141_2941_4787_6406.

autoinducer AI-2 biosynthesis I
- H2O + 5-Methylthioadenosine ⇌ Adenine + 5-Methylthio-D-ribose in the cytosol. Methylthioadenosine methylthioribohydrolase (EC 3.2.2.9, 3.2.2.16), encoded by k141_42973_5384_5986.

autoinducer AI-2 biosynthesis II (Vibrio)
- H2O + 5-Methylthioadenosine ⇌ Adenine + 5-Methylthio-D-ribose in the cytosol. Methylthioadenosine methylthioribohydrolase (EC 3.2.2.9, 3.2.2.16), encoded by k141_42973_5384_5986.

S-methyl-5'-thioadenosine degradation I
- H2O + 5-Methylthioadenosine ⇌ Adenine + 5-Methylthio-D-ribose in the cytosol. Methylthioadenosine methylthioribohydrolase (EC 3.2.2.9, 3.2.2.16), encoded by k141_42973_5384_5986.

5'-deoxyadenosine degradation II
- H2O + 5-Methylthioadenosine ⇌ Adenine + 5-Methylthio-D-ribose in the cytosol. Methylthioadenosine methylthioribohydrolase (EC 3.2.2.9, 3.2.2.16), encoded by k141_42973_5384_5986.
- 5-deoxy-D-ribulose-1-phosphate-c0 ⇌ Acetaldehyde + Glycerone-phosphate in the cytosol. 5-deoxyribulose-1-phosphate aldolase (EC 4.1.2.62), encoded by k141_104465_1410_772.

PWY-6151-GS
- H2O + 5-Methylthioadenosine ⇌ Adenine + 5-Methylthio-D-ribose in the cytosol. Methylthioadenosine methylthioribohydrolase (EC 3.2.2.9, 3.2.2.16), encoded by k141_42973_5384_5986.
- 5-Methyltetrahydropteroyltri-L-glutamate + Selenohomocysteine ⇌ Tetrahydropteroyltri-L-glutamate + Selenomethionine in the cytosol. 5-methyltetrahydropteroyltri-L-glutamate:L-selenohomocysteine Se-methyltransferase (EC 2.1.1.13), encoded by k141_2941_4787_6406.

aminopropanol phosphate biosynthesis II
- NAD + L-Threonine → H+ + NADH + L-2-Amino-acetoacetate in the cytosol. L-Threonine:NAD+ oxidoreductase (EC 1.1.1.103), encoded by k141_100661_2455_1313.

L-threonine degradation II
- NAD + L-Threonine → H+ + NADH + L-2-Amino-acetoacetate in the cytosol. L-Threonine:NAD+ oxidoreductase (EC 1.1.1.103), encoded by k141_100661_2455_1313.

L-threonine biosynthesis
- H2O + O-Phospho-L-homoserine ⇌ Phosphate + L-Threonine in the cytosol. O-phospho-L-homoserine phosphate-lyase (adding water;L-threonine-forming) (EC 4.2.3.1), encoded by k141_61186_2044_3510.
- H2O + 4-(Phosphonooxy)-threonine ⇌ Phosphate + 4-Hydroxy-L-threonine in the cytosol. O-Phospho-4-hydroxy-L-threonine phospho-lyase (adding water) (EC 4.2.3.1), encoded by k141_61186_2044_3510.

glycolysis III (from glucose)
- ATP + 3-Phosphoglycerate ⇌ ADP + 1,3-Bisphospho-D-glycerate in the cytosol. ATP:3-phospho-D-glycerate 1-phosphotransferase (EC 2.7.2.3), encoded by k141_62041_1235_2422.
- ATP + D-Tagatose 6-phosphate → H+ + ADP + D-Tagatose 1,6-biphosphate in the cytosol. ATP:D-tagatose-6-phosphate 1-phosphotransferase (EC 2.7.1.56), no gene assigned.

trehalose degradation VI (periplasmic)
- D-Glucose ⇌ beta-D-Glucose in the cytosol. D-glucose 1-epimerase (EC 5.1.3.3), encoded by k141_9324_328_1338.
- beta D-Galactose ⇌ Galactose in the cytosol. aldose-1-epimerase (EC 5.1.3.3), encoded by k141_9324_328_1338.

D-galactose degradation I (Leloir pathway)
- D-Glucose ⇌ beta-D-Glucose in the cytosol. D-glucose 1-epimerase (EC 5.1.3.3), encoded by k141_9324_328_1338.
- beta D-Galactose ⇌ Galactose in the cytosol. aldose-1-epimerase (EC 5.1.3.3), encoded by k141_9324_328_1338.

purine nucleobases degradation I (anaerobic)
- H2O + 5-10-Methenyltetrahydrofolate ⇌ H+ + 10-Formyltetrahydrofolate in the cytosol. 5,10-Methenyltetrahydrofolate 5-hydrolase(decyclizing) (EC 3.5.4.9), encoded by k141_48574_903_1748.

tetrahydrofolate salvage from 5,10-methenyltetrahydrofolate
- H2O + 5-10-Methenyltetrahydrofolate ⇌ H+ + 10-Formyltetrahydrofolate in the cytosol. 5,10-Methenyltetrahydrofolate 5-hydrolase(decyclizing) (EC 3.5.4.9), encoded by k141_48574_903_1748.

geranyl diphosphate biosynthesis
- Isopentenyldiphosphate + DMAPP ⇌ PPi + H+ + Geranyldiphosphate in the cytosol. Dimethylallyl-diphosphate:isopentenyl-diphosphate (EC 2.5.1.1), encoded by k141_71767_6985_6197.

trans, trans-farnesyl diphosphate biosynthesis
- Isopentenyldiphosphate + DMAPP ⇌ PPi + H+ + Geranyldiphosphate in the cytosol. Dimethylallyl-diphosphate:isopentenyl-diphosphate (EC 2.5.1.1), encoded by k141_71767_6985_6197.
- Isopentenyldiphosphate + Geranyldiphosphate → PPi + H+ + Farnesyldiphosphate in the cytosol. Geranyl-diphosphate:isopentenyl-diphosphate geranyltrans-transferase (EC 2.5.1.10), encoded by k141_71767_6985_6197.

L-glutamate degradation IX (via 4-aminobutanoate)
- H+ + L-Cysteate → CO2 + Taurine in the cytosol. 3-Sulfo-L-alanine carboxy-lyase (taurine-forming) (EC 4.1.1.29), encoded by k141_106444_3009_4061.

taurine biosynthesis I
- H+ + L-Cysteate → CO2 + Taurine in the cytosol. 3-Sulfo-L-alanine carboxy-lyase (taurine-forming) (EC 4.1.1.29), encoded by k141_106444_3009_4061.

L-tyrosine biosynthesis II
- Oxaloacetate + Pretyrosine ⇌ L-Aspartate + Prephenate in the cytosol. L-arogenate:2-oxoglutarate aminotransferase (EC 2.6.1.78), encoded by k141_25292_2_925.
- 2-Oxoglutarate + Pretyrosine ⇌ L-Glutamate + Prephenate in the cytosol. L-arogenate:2-oxoglutarate aminotransferase (EC 2.6.1.79), encoded by k141_25292_2_928.

L-phenylalanine biosynthesis II
- Oxaloacetate + Pretyrosine ⇌ L-Aspartate + Prephenate in the cytosol. L-arogenate:2-oxoglutarate aminotransferase (EC 2.6.1.78), encoded by k141_25292_2_925.
- 2-Oxoglutarate + Pretyrosine ⇌ L-Glutamate + Prephenate in the cytosol. L-arogenate:2-oxoglutarate aminotransferase (EC 2.6.1.79), encoded by k141_25292_2_928.

L-tyrosine biosynthesis III
- Oxaloacetate + Pretyrosine ⇌ L-Aspartate + Prephenate in the cytosol. L-arogenate:2-oxoglutarate aminotransferase (EC 2.6.1.78), encoded by k141_25292_2_925.
- 2-Oxoglutarate + Pretyrosine ⇌ L-Glutamate + Prephenate in the cytosol. L-arogenate:2-oxoglutarate aminotransferase (EC 2.6.1.79), encoded by k141_25292_2_928.

CMP-legionaminate biosynthesis I
- D-Glucosamine1-phosphate ⇌ D-Glucosamine phosphate in the cytosol. D-Glucosamine 1-phosphate 1,6-phosphomutase (EC 5.4.2.10), encoded by k141_39672_2204_849.

geranylgeranyl diphosphate biosynthesis
- Isopentenyldiphosphate + Farnesyldiphosphate → PPi + H+ + Geranylgeranyl diphosphate in the cytosol. trans,trans-Farnesyl-diphosphate:isopentenyl-diphosphate farnesyltranstransferase (EC 2.5.1.29), encoded by k141_71767_6985_6197.

fructose degradation
- ATP + D-fructose-1-phosphate → H+ + ADP + D-fructose-1,6-bisphosphate in the cytosol. ATP:D-fructose-1-phosphate 6-phosphotransferase (EC 2.7.1.56), encoded by k141_58360_4245_3355.
- ATP + D-Tagatose 6-phosphate → H+ + ADP + D-Tagatose 1,6-biphosphate in the cytosol. ATP:D-tagatose-6-phosphate 1-phosphotransferase (EC 2.7.1.56), no gene assigned.

base-degraded thiamine salvage
- H2O + Thiamin → H+ + Toxopyrimidine + 4-Methyl-5--2-hydroxyethyl-thiazole in the cytosol. Thiamin hydrolase (EC 3.5.99.2), encoded by k141_113410_1189_542.

D-arabinose degradation I
- L-Fuculose1-phosphate ⇌ Glycerone-phosphate + L-Lactaldehyde in the cytosol. L-Fuculose-1-phosphate lactaldehyde-lyase (EC 4.1.2.17), encoded by k141_104465_1410_772.

fucose degradation
- L-Fuculose1-phosphate ⇌ Glycerone-phosphate + L-Lactaldehyde in the cytosol. L-Fuculose-1-phosphate lactaldehyde-lyase (EC 4.1.2.17), encoded by k141_104465_1410_772.

lactate biosynthesis (archaea)
- L-Fuculose1-phosphate ⇌ Glycerone-phosphate + L-Lactaldehyde in the cytosol. L-Fuculose-1-phosphate lactaldehyde-lyase (EC 4.1.2.17), encoded by k141_104465_1410_772.